# Cardiolipin Biosynthesis CL(a-13:0/15:0/a-15:0/16:0) (SMP0311262)

Organism: Mus musculus
Category: Metabolite Pathway / Metabolic

## Description
Cardiolipin (CL) is an important component of the inner mitochondrial membrane where it constitutes about 20% of the total lipid composition. It is essential for the optimal function of numerous enzymes that are involved in mitochondrial energy metabolism (Wikipedia). Cardiolipin biosynthesis occurs mainly in the mitochondria, but there also exists an alternative synthesis route for CDP-diacylglycerol that takes place in the endoplasmic reticulum. This second route may supplement this pathway. All membrane-localized enzymes are coloured dark green in the image. First, dihydroxyacetone phosphate (or glycerone phosphate) from glycolysis is used by the cytosolic enzyme glycerol-3-phosphate dehydrogenase [NAD(+)] to synthesize sn-glycerol 3-phosphate. Second, the mitochondrial outer membrane enzyme glycerol-3-phosphate acyltransferase esterifies an acyl-group to the sn-1 position of sn-glycerol 3-phosphate to form 1-acyl-sn-glycerol 3-phosphate (lysophosphatidic acid or LPA). Third, the enzyme 1-acyl-sn-glycerol-3-phosphate acyltransferase converts LPA into phosphatidic acid (PA or 1,2-diacyl-sn-glycerol 3-phosphate) by esterifying an acyl-group to the sn-2 position of the glycerol backbone. PA is then transferred to the inner mitochondrial membrane to continue cardiolipin synthesis. Fourth, magnesium-dependent phosphatidate cytidylyltransferase catalyzes the conversion of PA into CDP-diacylglycerol. Fifth, CDP-diacylglycerol--glycerol-3-phosphate 3-phosphatidyltransferase synthesizes phosphatidylglycerophosphate (PGP). Sixth, phosphatidylglycerophosphatase and protein-tyrosine phosphatase dephosphorylates PGP to form phosphatidylglycerol (PG). Last, cardiolipin synthase catalyzes the synthesis of cardiolipin by transferring a phosphatidyl group from a second CDP-diacylglycerol to PG. It requires a divalent metal cation cofactor.

## References
PMID 3027100, PMID 3755721, PMID 3015943, PMID 1721057, PMID 16682971, PMID 16141072